Phenylalanine metabolism in an organism or community that the file does not name
Subsystem of iHsaEC21_CLEAN_with_HMPV_VBOF (MSBIDynamics/HMPV-Host-VBOF), a genome-scale metabolic model of an organism or community that the file does not name. It holds 9 reactions and 16 genes.
The model file names no subsystems; reactions are grouped by the subsystem or pathway that their identifiers have in BiGG, VMH, KEGG or MetaCyc, so a group may be only a fragment of its pathway.

1. RXN-2425, EC 4.2.1.17
   (3S)-hydroxyadipyl-CoA <-> trans-2,3-dehydroadipyl-coA + H2O  (CCO-CYTOSOL)
   Genes: ECHDC2 [HS04481] or ECHS1 [HS05132]

2. RXN-7700, EC 1.1.1.1
   2-phenylethanol + Nicotinamide adenine dinucleotide <-> phenylacetaldehyde + H+ + Nicotinamide adenine dinucleotide - reduced  (CCO-CYTOSOL)
   Genes: ADH6 [HS10600] or ADH1B [HS08983]

3. AMINEPHEN-RXN, EC 1.4.3.21
   oxygen + H2O + Phenethylamine <-> hydrogen peroxide + phenylacetaldehyde + Ammonium  (CCO-CYTOSOL)
   Genes: AOC2 [HS05537] or AOC3 [HS05534]

4. PHENYLPYRUVATE-TAUTOMERASE-RXN, EC 5.3.2.1
   3-phenyl-2-oxopropanoate <-> enol-phenylpyruvate  (CCO-CYTOSOL)
   Genes: MIF [HS01940]

5. RXN-14206, EC 4.2.1.96
   a 4a-hydroxytetrahydropteridine <-> H2O + a 6,7-dihydropteridine  (CCO-CYTOSOL)
   Genes: PCBD2 [HS13433] or PCBD1 [HS09360]

6. RXN-10814, EC 2.6.1.1, 2.6.1.27, 2.6.1.57
   2-Oxoglutarate + L-Phenylalanine <-> L-Glutamate + Phenylpyruvate  (CCO-MIT-LUM)
   Genes: GOT1L1 [HS09890] or GOT2 [HS04858] or GOT1 [G_9928]

7. Phenylacetyl-CoA:L-glutamine alpha-N-phenylacetyltransferase, EC 2.3.1.14
   Phenylacetyl-CoA + L-glutamine -> alpha-N-Phenylacetyl-L-glutamine + Coenzyme A  (CCO-CYTOSOL)

8. L-Phenylalanine carboxy-lyase, EC 4.1.1.53, 4.1.1.28
   H+ + L-phenylalanine -> Phenethylamine + CO2  (CCO-CYTOSOL)
   Genes: DDC

9. Phenethylamine oxidase, EC 1.4.3.4, 1.4.3.22, 1.4.3.21, 1.4.3.6
   H2O + oxygen + Phenethylamine -> hydrogen peroxide + phenylacetaldehyde + Ammonium  (CCO-CYTOSOL)
   Genes: AOC2 or MAOB or MAOA or AOC1 or AOC2